iHsaEC21_clean (MSBIDynamics/HMPV-Host-VBOF): stigma estolide biosynthesis
Organism: an organism or community that the file does not name
3 reactions and 15 genes.
The model file names no subsystems; reactions are grouped by the subsystem or pathway that their identifiers have in BiGG, VMH, KEGG or MetaCyc, so a group may be only a fragment of its pathway.

1. RXN-16117, EC 2.3.1.15
   18-hydroxyoleoyl-CoA + Glycerol 3-phosphate ⇌ 1-(18-hydroxyoleoyl)-sn-glycrol 3-phosphate + CoA  (CCO-CYTOSOL)
   Genes: GPAM or AGPAT6 or AGPAT9 or GPAT2

2. RXN-16118, EC 2.3.1.51
   18-hydroxylinoleoyl-CoA + 1-(18-hydroxyoleoyl)-sn-glycrol 3-phosphate ⇌ 1-[18-hydroxyoeoyl]-2-[18-hydroxy-lioleoyl]-sn-glycerol 3-phosphate + CoA  (CCO-CYTOSOL)
   Genes: MBOAT2 or AGPAT1

3. RXN-16121, EC 3.1.3.4
   1-[18-hydroxyoeoyl]-2-[18-hydroxy-lioleoyl]-sn-glycerol 3-phosphate + H2O ⇌ 1-[18-hydroxyoeoyl]-2-[18-hydroxy-linoleoyl]-sn-glycerol + Phosphate  (CCO-CYTOSOL)
   Genes: PPAP2B or PPAP2A or PPAP2C or LPPR2 or LPPR4 or LPPR3 or PLPP4 or PLPP6 or PPAPDC3

Genes: PPAP2B, PPAP2A, PPAP2C, LPPR2, LPPR4, LPPR3, PLPP4, PLPP6, PPAPDC3, MBOAT2, AGPAT1, GPAM, AGPAT6, AGPAT9, GPAT2